One subsystem of AGORA 1.03 Bacillus clausii KSM-K16, a genome-scale metabolic model of Bacillus clausii KSM-K16: 5 reactions and 5 genes.

reaction | equation | compartment | EC | gene rule | PMID
Dimethylallyltranstransferase | Dimethylallyl diphosphate + Isopentenyl diphosphate -> Geranyl diphosphate + Diphosphate | cytosol | 2.5.1.1 | g.2880.peg.1087 and unknown genes | -
Geranyltranstransferase | Geranyl diphosphate + Isopentenyl diphosphate -> Farnesyl diphosphate + Diphosphate | cytosol | 2.5.1.10 | (g.2880.peg.1087 and unknown genes or g.2880.peg.1087 | -
Farnesyltranstransferase | Farnesyl diphosphate + Isopentenyl diphosphate -> 2-trans,6-trans,10-trans-geranylgeranyl diphosphate(3-) + Diphosphate | cytosol | 2.5.1.29 | g.2880.peg.1113 or g.2880.peg.1079 | -
Farnesyltranstransferase (Trans, Trans, Cis-Geranylgeranyl Diphosphate-Generating) | Farnesyl diphosphate + Isopentenyl diphosphate -> Diphosphate + trans,trans,cis-Geranylgeranyl diphosphate | cytosol | 2.5.1.- | g.2880.peg.1662 | -
(S)-2,3-epoxysqualene synthase | lanosterol -> (S)-2,3-epoxysqualene | cytosol | - | g.2880.peg.2609 | -

Subsystem: Cholesterol metabolism